The Consensus Genome-Scale Metabolic Model of Yeast (ankueken/concordant_complexes): Glycerophospholipid metabolism (part 1 of 5)
Organism: Saccharomyces cerevisiae S288C
572 reactions and 41 genes.

1. ethanolamine kinase (r_0368)
   ATP + ethanolamine -> ADP + H+ + O-phosphoethanolamine  (cytoplasm)
   Genes: EKI1 [YDR147W] or CKI1 [YLR133W]

2. phosphoethanolamine cytidyltransferase (r_0885)
   CTP + H+ + O-phosphoethanolamine -> CDP-ethanolamine + diphosphate  (cytoplasm)
   Genes: ECT1 [YGR007W]

3. glycerol-3-phosphate dehydrogenase (NAD) (r_0491)
   dihydroxyacetone phosphate + H+ + NADH -> glycerol 3-phosphate + NAD  (cytoplasm)
   Genes: GPD1 [YDL022W] or GPD2 [YOL059W]

4. glycerophosphodiester phosphodiesterase (glycerophosphocholine) (r_0497)
   H2O + sn-glycero-3-phosphocholine -> choline + glycerol 3-phosphate + H+  (cytoplasm)
   Genes: GDE1 [YPL110C]

5. choline kinase (r_0273)
   ATP + choline -> ADP + choline phosphate + H+  (cytoplasm)
   Genes: CKI1 [YLR133W]

6. choline phosphate cytididyltransferase (r_0274)
   choline phosphate + CTP + H+ -> CDP-choline + diphosphate  (cytoplasm)
   Genes: PCT1 [YGR202C]

7. glycerol-3-phosphate acyltransferase (16:0), ER membrane (r_2308)
   2 H+ + palmitoyl-CoA + glycerol 3-phosphate -> CoA + 1-acyl-sn-glycerol 3-phosphate (16:0)  (endoplasmic reticulum membrane)
   Genes: SCT1 [YBL011W] or GPT2 [YKR067W]
   Note: NOTES: model.S(1281,1000) curated (PR #222)

8. 1-acyl-sn-glycerol-3-phosphate acyltransferase (1-16:0, 2-16:1), ER membrane (r_2332)
   palmitoleoyl-CoA(4-) + 1-acyl-sn-glycerol 3-phosphate (16:0) -> CoA + phosphatidate (1-16:0, 2-16:1)  (endoplasmic reticulum membrane)
   Genes: ALE1 [YOR175C]

9. PA phosphatase (1-16:0, 2-16:1), ER membrane (r_2344)
   H2O + phosphatidate (1-16:0, 2-16:1) -> 2 H+ + phosphate + diglyceride (1-16:0, 2-16:1)  (endoplasmic reticulum membrane)
   Genes: PAH1 [YMR165C]
   Note: NOTES: model.S(1281,1036) curated (PR #222)

10. DAG kinase (1-16:0, 2-16:1), ER membrane (r_2512)
   H+ + diglyceride (1-16:0, 2-16:1) + CTP -> phosphatidate (1-16:0, 2-16:1) + CDP  (endoplasmic reticulum membrane)
   Genes: DGK1 [YOR311C]
   Note: NOTES: model.S(1281,1204) curated (PR #222)

11. CDP-diacylglycerol synthase (1-16:0, 2-16:1), ER membrane (r_2432)
   H+ + phosphatidate (1-16:0, 2-16:1) + CTP <-> diphosphate + CDP-diacylglycerol (1-16:0, 2-16:1)  (endoplasmic reticulum membrane)
   Genes: CDS1 [YBR029C]

12. PS synthase (1-16:0, 2-16:1), ER membrane (r_2446)
   CDP-diacylglycerol (1-16:0, 2-16:1) + L-serine -> 2 H+ + CMP + phosphatidyl-L-serine (1-16:0, 2-16:1)  (endoplasmic reticulum membrane)
   Genes: CHO1 [YER026C]
   Note: NOTES: model.S(1281,1138) curated (PR #222)

13. PI synthase (1-16:0, 2-16:1), ER membrane (r_2454)
   CDP-diacylglycerol (1-16:0, 2-16:1) + myo-inositol -> 2 H+ + CMP + 1-phosphatidyl-1D-myo-inositol (1-16:0, 2-16:1)  (endoplasmic reticulum membrane)
   Genes: PIS1 [YPR113W]
   Note: NOTES: model.S(1281,1146) curated (PR #222)

14. ethanolaminephosphotransferase (1-16:0, 2-16:1), ER membrane (r_2520)
   diglyceride (1-16:0, 2-16:1) + CDP-ethanolamine -> H+ + CMP + phosphatidylethanolamine (1-16:0, 2-16:1)  (endoplasmic reticulum membrane)
   Genes: EPT1 [YHR123W]

15. PE methyltransferase (1-16:0, 2-16:1), ER membrane (r_2488)
   phosphatidylethanolamine (1-16:0, 2-16:1) + S-adenosyl-L-methionine -> H+ + S-adenosyl-L-homocysteine + phosphatidyl-N-methylethanolamine (1-16:0, 2-16:1)  (endoplasmic reticulum membrane)
   Genes: CHO2 [YGR157W] or OPI3 [YJR073C]

16. phosphatidyl-N-methylethanolamine methyltransferase (1-16:0, 2-16:1), ER membrane (r_2496)
   S-adenosyl-L-methionine + phosphatidyl-N-methylethanolamine (1-16:0, 2-16:1) -> H+ + S-adenosyl-L-homocysteine + phosphatidyl-N,N-dimethylethanolamine (1-16:0, 2-16:1)  (endoplasmic reticulum membrane)
   Genes: OPI3 [YJR073C]

17. phosphatidyl-N,N-dimethylethanolamine methyltransferase (1-16:0, 2-16:1), ER membrane (r_2504)
   S-adenosyl-L-methionine + phosphatidyl-N,N-dimethylethanolamine (1-16:0, 2-16:1) -> H+ + S-adenosyl-L-homocysteine + phosphatidylcholine (1-16:0, 2-16:1)  (endoplasmic reticulum membrane)
   Genes: OPI3 [YJR073C]

18. PC phospholipase B (1-16:0, 2-16:1), ER membrane (r_3022)
   H2O + phosphatidylcholine (1-16:0, 2-16:1) -> H+ + palmitoleate + 1-acylglycerophosphocholine (16:0)  (endoplasmic reticulum membrane)
   Genes: NTE1 [YML059C]

19. LPC phospholipase B (16:0), ER membrane (r_3030)
   H2O + 1-acylglycerophosphocholine (16:0) -> H+ + palmitate + sn-glycero-3-phosphocholine  (endoplasmic reticulum membrane)
   Genes: NTE1 [YML059C]

20. cholinephosphotransferase (1-16:0, 2-16:1), ER membrane (r_2528)
   diglyceride (1-16:0, 2-16:1) + CDP-choline -> H+ + CMP + phosphatidylcholine (1-16:0, 2-16:1)  (endoplasmic reticulum membrane)
   Genes: EPT1 [YHR123W] or CPT1 [YNL130C]

21. 1-acyl-sn-glycerol-3-phosphate acyltransferase (1-16:0, 2-18:1), ER membrane (r_2333)
   oleoyl-CoA + 1-acyl-sn-glycerol 3-phosphate (16:0) -> CoA + phosphatidate (1-16:0, 2-18:1)  (endoplasmic reticulum membrane)
   Genes: SLC1 [YDL052C] or ALE1 [YOR175C]

22. PA phosphatase (1-16:0, 2-18:1), ER membrane (r_2345)
   H2O + phosphatidate (1-16:0, 2-18:1) -> 2 H+ + phosphate + diglyceride (1-16:0, 2-18:1)  (endoplasmic reticulum membrane)
   Genes: PAH1 [YMR165C]
   Note: NOTES: model.S(1281,1037) curated (PR #222)

23. DAG kinase (1-16:0, 2-18:1), ER membrane (r_2516)
   H+ + diglyceride (1-16:0, 2-18:1) + CTP -> phosphatidate (1-16:0, 2-18:1) + CDP  (endoplasmic reticulum membrane)
   Genes: DGK1 [YOR311C]
   Note: NOTES: model.S(1281,1208) curated (PR #222)

24. CDP-diacylglycerol synthase (1-16:0, 2-18:1), ER membrane (r_2436)
   H+ + phosphatidate (1-16:0, 2-18:1) + CTP <-> diphosphate + CDP-diacylglycerol (1-16:0, 2-18:1)  (endoplasmic reticulum membrane)
   Genes: CDS1 [YBR029C]

25. PS synthase (1-16:0, 2-18:1), ER membrane (r_2450)
   CDP-diacylglycerol (1-16:0, 2-18:1) + L-serine -> 2 H+ + CMP + phosphatidyl-L-serine (1-16:0, 2-18:1)  (endoplasmic reticulum membrane)
   Genes: CHO1 [YER026C]
   Note: NOTES: model.S(1281,1142) curated (PR #222)

26. PI synthase (1-16:0, 2-18:1), ER membrane (r_2458)
   CDP-diacylglycerol (1-16:0, 2-18:1) + myo-inositol -> 2 H+ + CMP + 1-phosphatidyl-1D-myo-inositol (1-16:0, 2-18:1)  (endoplasmic reticulum membrane)
   Genes: PIS1 [YPR113W]
   Note: NOTES: model.S(1281,1150) curated (PR #222)

27. ethanolaminephosphotransferase (1-16:0, 2-18:1), ER membrane (r_2524)
   diglyceride (1-16:0, 2-18:1) + CDP-ethanolamine -> H+ + CMP + phosphatidylethanolamine (1-16:0, 2-18:1)  (endoplasmic reticulum membrane)
   Genes: EPT1 [YHR123W]

28. PE methyltransferase (1-16:0, 2-18:1), ER membrane (r_2492)
   S-adenosyl-L-methionine + phosphatidylethanolamine (1-16:0, 2-18:1) -> H+ + S-adenosyl-L-homocysteine + phosphatidyl-N-methylethanolamine (1-16:0, 2-18:1)  (endoplasmic reticulum membrane)
   Genes: CHO2 [YGR157W] or OPI3 [YJR073C]

29. phosphatidyl-N-methylethanolamine methyltransferase (1-16:0, 2-18:1), ER membrane (r_2500)
   S-adenosyl-L-methionine + phosphatidyl-N-methylethanolamine (1-16:0, 2-18:1) -> H+ + S-adenosyl-L-homocysteine + phosphatidyl-N,N-dimethylethanolamine (1-16:0, 2-18:1)  (endoplasmic reticulum membrane)
   Genes: OPI3 [YJR073C]

30. phosphatidyl-N,N-dimethylethanolamine methyltransferase (1-16:0, 2-18:1), ER membrane (r_2508)
   S-adenosyl-L-methionine + phosphatidyl-N,N-dimethylethanolamine (1-16:0, 2-18:1) -> H+ + S-adenosyl-L-homocysteine + phosphatidylcholine (1-16:0, 2-18:1)  (endoplasmic reticulum membrane)
   Genes: OPI3 [YJR073C]

31. PC phospholipase B (1-16:0, 2-18:1), ER membrane (r_3026)
   H2O + phosphatidylcholine (1-16:0, 2-18:1) -> H+ + oleate + 1-acylglycerophosphocholine (16:0)  (endoplasmic reticulum membrane)
   Genes: NTE1 [YML059C]

32. cholinephosphotransferase (1-16:0, 2-18:1), ER membrane (r_2532)
   diglyceride (1-16:0, 2-18:1) + CDP-choline -> H+ + CMP + phosphatidylcholine (1-16:0, 2-18:1)  (endoplasmic reticulum membrane)
   Genes: EPT1 [YHR123W] or CPT1 [YNL130C]

33. glycerol-3-phosphate acyltransferase (16:1), ER membrane (r_2309)
   2 H+ + palmitoleoyl-CoA(4-) + glycerol 3-phosphate -> CoA + 1-acyl-sn-glycerol 3-phosphate (16:1)  (endoplasmic reticulum membrane)
   Genes: SCT1 [YBL011W] or GPT2 [YKR067W]
   Note: NOTES: model.S(1281,1001) curated (PR #222)

34. 1-acyl-sn-glycerol-3-phosphate acyltransferase (1-16:1, 2-16:1), ER membrane (r_2334)
   palmitoleoyl-CoA(4-) + 1-acyl-sn-glycerol 3-phosphate (16:1) -> CoA + phosphatidate (1-16:1, 2-16:1)  (endoplasmic reticulum membrane)
   Genes: ALE1 [YOR175C]

35. PA phosphatase (1-16:1, 2-16:1), ER membrane (r_2346)
   H2O + phosphatidate (1-16:1, 2-16:1) -> 2 H+ + phosphate + diglyceride (1-16:1, 2-16:1)  (endoplasmic reticulum membrane)
   Genes: PAH1 [YMR165C]
   Note: NOTES: model.S(1281,1038) curated (PR #222)

36. DAG kinase (1-16:1, 2-16:1), ER membrane (r_2513)
   H+ + diglyceride (1-16:1, 2-16:1) + CTP -> phosphatidate (1-16:1, 2-16:1) + CDP  (endoplasmic reticulum membrane)
   Genes: DGK1 [YOR311C]
   Note: NOTES: model.S(1281,1205) curated (PR #222)

37. CDP-diacylglycerol synthase (1-16:1, 2-16:1), ER membrane (r_2433)
   H+ + phosphatidate (1-16:1, 2-16:1) + CTP <-> diphosphate + CDP-diacylglycerol (1-16:1, 2-16:1)  (endoplasmic reticulum membrane)
   Genes: CDS1 [YBR029C]

38. PS synthase (1-16:1, 2-16:1), ER membrane (r_2447)
   CDP-diacylglycerol (1-16:1, 2-16:1) + L-serine -> 2 H+ + CMP + phosphatidyl-L-serine (1-16:1, 2-16:1)  (endoplasmic reticulum membrane)
   Genes: CHO1 [YER026C]
   Note: NOTES: model.S(1281,1139) curated (PR #222)

39. PI synthase (1-16:1, 2-16:1), ER membrane (r_2455)
   CDP-diacylglycerol (1-16:1, 2-16:1) + myo-inositol -> 2 H+ + CMP + 1-phosphatidyl-1D-myo-inositol (1-16:1, 2-16:1)  (endoplasmic reticulum membrane)
   Genes: PIS1 [YPR113W]
   Note: NOTES: model.S(1281,1147) curated (PR #222)

40. ethanolaminephosphotransferase (1-16:1, 2-16:1), ER membrane (r_2521)
   diglyceride (1-16:1, 2-16:1) + CDP-ethanolamine -> H+ + CMP + phosphatidylethanolamine (1-16:1, 2-16:1)  (endoplasmic reticulum membrane)
   Genes: EPT1 [YHR123W]

41. PE methyltransferase (1-16:1, 2-16:1), ER membrane (r_2489)
   S-adenosyl-L-methionine + phosphatidylethanolamine (1-16:1, 2-16:1) -> H+ + S-adenosyl-L-homocysteine + phosphatidyl-N-methylethanolamine (1-16:1, 2-16:1)  (endoplasmic reticulum membrane)
   Genes: CHO2 [YGR157W] or OPI3 [YJR073C]

42. phosphatidyl-N-methylethanolamine methyltransferase (1-16:1, 2-16:1), ER membrane (r_2497)
   S-adenosyl-L-methionine + phosphatidyl-N-methylethanolamine (1-16:1, 2-16:1) -> H+ + S-adenosyl-L-homocysteine + phosphatidyl-N,N-dimethylethanolamine (1-16:1, 2-16:1)  (endoplasmic reticulum membrane)
   Genes: OPI3 [YJR073C]

43. phosphatidyl-N,N-dimethylethanolamine methyltransferase (1-16:1, 2-16:1), ER membrane (r_2505)
   S-adenosyl-L-methionine + phosphatidyl-N,N-dimethylethanolamine (1-16:1, 2-16:1) -> H+ + S-adenosyl-L-homocysteine + phosphatidylcholine (1-16:1, 2-16:1)  (endoplasmic reticulum membrane)
   Genes: OPI3 [YJR073C]

44. PC phospholipase B (1-16:1, 2-16:1), ER membrane (r_3023)
   H2O + phosphatidylcholine (1-16:1, 2-16:1) -> H+ + palmitoleate + 1-acylglycerophosphocholine (16:1)  (endoplasmic reticulum membrane)
   Genes: NTE1 [YML059C]

45. LPC phospholipase B (16:1), ER membrane (r_3031)
   H2O + 1-acylglycerophosphocholine (16:1) -> H+ + palmitoleate + sn-glycero-3-phosphocholine  (endoplasmic reticulum membrane)
   Genes: NTE1 [YML059C]

46. cholinephosphotransferase (1-16:1, 2-16:1), ER membrane (r_2529)
   diglyceride (1-16:1, 2-16:1) + CDP-choline -> H+ + CMP + phosphatidylcholine (1-16:1, 2-16:1)  (endoplasmic reticulum membrane)
   Genes: EPT1 [YHR123W] or CPT1 [YNL130C]

47. 1-acyl-sn-glycerol-3-phosphate acyltransferase (1-16:1, 2-18:1), ER membrane (r_2335)
   oleoyl-CoA + 1-acyl-sn-glycerol 3-phosphate (16:1) -> CoA + phosphatidate (1-16:1, 2-18:1)  (endoplasmic reticulum membrane)
   Genes: SLC1 [YDL052C] or ALE1 [YOR175C]

48. PA phosphatase (1-16:1, 2-18:1), ER membrane (r_2347)
   H2O + phosphatidate (1-16:1, 2-18:1) -> 2 H+ + phosphate + diglyceride (1-16:1, 2-18:1)  (endoplasmic reticulum membrane)
   Genes: PAH1 [YMR165C]
   Note: NOTES: model.S(1281,1039) curated (PR #222)

49. DAG kinase (1-16:1, 2-18:1), ER membrane (r_2517)
   H+ + diglyceride (1-16:1, 2-18:1) + CTP -> phosphatidate (1-16:1, 2-18:1) + CDP  (endoplasmic reticulum membrane)
   Genes: DGK1 [YOR311C]
   Note: NOTES: model.S(1281,1209) curated (PR #222)

50. CDP-diacylglycerol synthase (1-16:1, 2-18:1), ER membrane (r_2437)
   H+ + phosphatidate (1-16:1, 2-18:1) + CTP <-> diphosphate + CDP-diacylglycerol (1-16:1, 2-18:1)  (endoplasmic reticulum membrane)
   Genes: CDS1 [YBR029C]

51. PS synthase (1-16:1, 2-18:1), ER membrane (r_2451)
   CDP-diacylglycerol (1-16:1, 2-18:1) + L-serine -> 2 H+ + CMP + phosphatidyl-L-serine (1-16:1, 2-18:1)  (endoplasmic reticulum membrane)
   Genes: CHO1 [YER026C]
   Note: NOTES: model.S(1281,1143) curated (PR #222)

52. PI synthase (1-16:1, 2-18:1), ER membrane (r_2459)
   CDP-diacylglycerol (1-16:1, 2-18:1) + myo-inositol -> 2 H+ + CMP + 1-phosphatidyl-1D-myo-inositol (1-16:1, 2-18:1)  (endoplasmic reticulum membrane)
   Genes: PIS1 [YPR113W]
   Note: NOTES: model.S(1281,1151) curated (PR #222)

53. ethanolaminephosphotransferase (1-16:1, 2-18:1), ER membrane (r_2525)
   diglyceride (1-16:1, 2-18:1) + CDP-ethanolamine -> H+ + CMP + phosphatidylethanolamine (1-16:1, 2-18:1)  (endoplasmic reticulum membrane)
   Genes: EPT1 [YHR123W]

54. PE methyltransferase (1-16:1, 2-18:1), ER membrane (r_2493)
   S-adenosyl-L-methionine + phosphatidylethanolamine (1-16:1, 2-18:1) -> H+ + S-adenosyl-L-homocysteine + phosphatidyl-N-methylethanolamine (1-16:1, 2-18:1)  (endoplasmic reticulum membrane)
   Genes: CHO2 [YGR157W] or OPI3 [YJR073C]

55. phosphatidyl-N-methylethanolamine methyltransferase (1-16:1, 2-18:1), ER membrane (r_2501)
   S-adenosyl-L-methionine + phosphatidyl-N-methylethanolamine (1-16:1, 2-18:1) -> H+ + S-adenosyl-L-homocysteine + phosphatidyl-N,N-dimethylethanolamine (1-16:1, 2-18:1)  (endoplasmic reticulum membrane)
   Genes: OPI3 [YJR073C]

56. phosphatidyl-N,N-dimethylethanolamine methyltransferase (1-16:1, 2-18:1), ER membrane (r_2509)
   S-adenosyl-L-methionine + phosphatidyl-N,N-dimethylethanolamine (1-16:1, 2-18:1) -> H+ + S-adenosyl-L-homocysteine + phosphatidylcholine (1-16:1, 2-18:1)  (endoplasmic reticulum membrane)
   Genes: OPI3 [YJR073C]

57. PC phospholipase B (1-16:1, 2-18:1), ER membrane (r_3027)
   H2O + phosphatidylcholine (1-16:1, 2-18:1) -> H+ + oleate + 1-acylglycerophosphocholine (16:1)  (endoplasmic reticulum membrane)
   Genes: NTE1 [YML059C]

58. cholinephosphotransferase (1-16:1, 2-18:1), ER membrane (r_2533)
   diglyceride (1-16:1, 2-18:1) + CDP-choline -> H+ + CMP + phosphatidylcholine (1-16:1, 2-18:1)  (endoplasmic reticulum membrane)
   Genes: EPT1 [YHR123W] or CPT1 [YNL130C]

59. glycerol-3-phosphate acyltransferase (18:0), ER membrane (r_2310)
   2 H+ + stearoyl-CoA + glycerol 3-phosphate -> CoA + 1-acyl-sn-glycerol 3-phosphate (18:0)  (endoplasmic reticulum membrane)
   Genes: GPT2 [YKR067W]
   Note: NOTES: model.S(1281,1002) curated (PR #222)

60. 1-acyl-sn-glycerol-3-phosphate acyltransferase (1-18:0, 2-16:1), ER membrane (r_2336)
   palmitoleoyl-CoA(4-) + 1-acyl-sn-glycerol 3-phosphate (18:0) -> CoA + phosphatidate (1-18:0, 2-16:1)  (endoplasmic reticulum membrane)
   Genes: ALE1 [YOR175C]

61. PA phosphatase (1-18:0, 2-16:1), ER membrane (r_2348)
   H2O + phosphatidate (1-18:0, 2-16:1) -> 2 H+ + phosphate + diglyceride (1-18:0, 2-16:1)  (endoplasmic reticulum membrane)
   Genes: PAH1 [YMR165C]
   Note: NOTES: model.S(1281,1040) curated (PR #222)

62. DAG kinase (1-18:0, 2-16:1), ER membrane (r_2514)
   H+ + diglyceride (1-18:0, 2-16:1) + CTP -> phosphatidate (1-18:0, 2-16:1) + CDP  (endoplasmic reticulum membrane)
   Genes: DGK1 [YOR311C]
   Note: NOTES: model.S(1281,1206) curated (PR #222)

63. CDP-diacylglycerol synthase (1-18:0, 2-16:1), ER membrane (r_2434)
   H+ + phosphatidate (1-18:0, 2-16:1) + CTP <-> diphosphate + CDP-diacylglycerol (1-18:0, 2-16:1)  (endoplasmic reticulum membrane)
   Genes: CDS1 [YBR029C]

64. PS synthase (1-18:0, 2-16:1), ER membrane (r_2448)
   CDP-diacylglycerol (1-18:0, 2-16:1) + L-serine -> 2 H+ + CMP + phosphatidyl-L-serine (1-18:0, 2-16:1)  (endoplasmic reticulum membrane)
   Genes: CHO1 [YER026C]
   Note: NOTES: model.S(1281,1140) curated (PR #222)

65. PI synthase (1-18:0, 2-16:1), ER membrane (r_2456)
   CDP-diacylglycerol (1-18:0, 2-16:1) + myo-inositol -> 2 H+ + CMP + 1-phosphatidyl-1D-myo-inositol (1-18:0, 2-16:1)  (endoplasmic reticulum membrane)
   Genes: PIS1 [YPR113W]
   Note: NOTES: model.S(1281,1148) curated (PR #222)

66. ethanolaminephosphotransferase (1-18:0, 2-16:1), ER membrane (r_2522)
   diglyceride (1-18:0, 2-16:1) + CDP-ethanolamine -> H+ + CMP + phosphatidylethanolamine (1-18:0, 2-16:1)  (endoplasmic reticulum membrane)
   Genes: EPT1 [YHR123W]

67. PE methyltransferase (1-18:0, 2-16:1), ER membrane (r_2490)
   S-adenosyl-L-methionine + phosphatidylethanolamine (1-18:0, 2-16:1) -> H+ + S-adenosyl-L-homocysteine + phosphatidyl-N-methylethanolamine (1-18:0, 2-16:1)  (endoplasmic reticulum membrane)
   Genes: CHO2 [YGR157W] or OPI3 [YJR073C]

68. phosphatidyl-N-methylethanolamine methyltransferase (1-18:0, 2-16:1), ER membrane (r_2498)
   S-adenosyl-L-methionine + phosphatidyl-N-methylethanolamine (1-18:0, 2-16:1) -> H+ + S-adenosyl-L-homocysteine + phosphatidyl-N,N-dimethylethanolamine (1-18:0, 2-16:1)  (endoplasmic reticulum membrane)
   Genes: OPI3 [YJR073C]

69. phosphatidyl-N,N-dimethylethanolamine methyltransferase (1-18:0, 2-16:1), ER membrane (r_2506)
   S-adenosyl-L-methionine + phosphatidyl-N,N-dimethylethanolamine (1-18:0, 2-16:1) -> H+ + S-adenosyl-L-homocysteine + phosphatidylcholine (1-18:0, 2-16:1)  (endoplasmic reticulum membrane)
   Genes: OPI3 [YJR073C]

70. PC phospholipase B (1-18:0, 2-16:1), ER membrane (r_3024)
   H2O + phosphatidylcholine (1-18:0, 2-16:1) -> H+ + palmitoleate + 1-acylglycerophosphocholine (18:0)  (endoplasmic reticulum membrane)
   Genes: NTE1 [YML059C]

71. LPC phospholipase B (18:0), ER membrane (r_3032)
   H2O + 1-acylglycerophosphocholine (18:0) -> H+ + stearate + sn-glycero-3-phosphocholine  (endoplasmic reticulum membrane)
   Genes: NTE1 [YML059C]

72. cholinephosphotransferase (1-18:0, 2-16:1), ER membrane (r_2530)
   diglyceride (1-18:0, 2-16:1) + CDP-choline -> H+ + CMP + phosphatidylcholine (1-18:0, 2-16:1)  (endoplasmic reticulum membrane)
   Genes: EPT1 [YHR123W] or CPT1 [YNL130C]

73. 1-acyl-sn-glycerol-3-phosphate acyltransferase (1-18:0, 2-18:1), ER membrane (r_2337)
   oleoyl-CoA + 1-acyl-sn-glycerol 3-phosphate (18:0) -> CoA + phosphatidate (1-18:0, 2-18:1)  (endoplasmic reticulum membrane)
   Genes: SLC1 [YDL052C] or ALE1 [YOR175C]

74. PA phosphatase (1-18:0, 2-18:1), ER membrane (r_2349)
   H2O + phosphatidate (1-18:0, 2-18:1) -> 2 H+ + phosphate + diglyceride (1-18:0, 2-18:1)  (endoplasmic reticulum membrane)
   Genes: PAH1 [YMR165C]
   Note: NOTES: model.S(1281,1041) curated (PR #222)

75. DAG kinase (1-18:0, 2-18:1), ER membrane (r_2518)
   H+ + diglyceride (1-18:0, 2-18:1) + CTP -> phosphatidate (1-18:0, 2-18:1) + CDP  (endoplasmic reticulum membrane)
   Genes: DGK1 [YOR311C]
   Note: NOTES: model.S(1281,1210) curated (PR #222)

76. CDP-diacylglycerol synthase (1-18:0, 2-18:1), ER membrane (r_2438)
   H+ + phosphatidate (1-18:0, 2-18:1) + CTP <-> diphosphate + CDP-diacylglycerol (1-18:0, 2-18:1)  (endoplasmic reticulum membrane)
   Genes: CDS1 [YBR029C]

77. PS synthase (1-18:0, 2-18:1), ER membrane (r_2452)
   CDP-diacylglycerol (1-18:0, 2-18:1) + L-serine -> 2 H+ + CMP + phosphatidyl-L-serine (1-18:0, 2-18:1)  (endoplasmic reticulum membrane)
   Genes: CHO1 [YER026C]
   Note: NOTES: model.S(1281,1144) curated (PR #222)

78. PI synthase (1-18:0, 2-18:1), ER membrane (r_2460)
   CDP-diacylglycerol (1-18:0, 2-18:1) + myo-inositol -> 2 H+ + CMP + 1-phosphatidyl-1D-myo-inositol (1-18:0, 2-18:1)  (endoplasmic reticulum membrane)
   Genes: PIS1 [YPR113W]
   Note: NOTES: model.S(1281,1152) curated (PR #222)

79. ethanolaminephosphotransferase (1-18:0, 2-18:1), ER membrane (r_2526)
   diglyceride (1-18:0, 2-18:1) + CDP-ethanolamine -> H+ + CMP + phosphatidylethanolamine (1-18:0, 2-18:1)  (endoplasmic reticulum membrane)
   Genes: EPT1 [YHR123W]

80. PE methyltransferase (1-18:0, 2-18:1), ER membrane (r_2494)
   S-adenosyl-L-methionine + phosphatidylethanolamine (1-18:0, 2-18:1) -> H+ + S-adenosyl-L-homocysteine + phosphatidyl-N-methylethanolamine (1-18:0, 2-18:1)  (endoplasmic reticulum membrane)
   Genes: CHO2 [YGR157W] or OPI3 [YJR073C]

81. phosphatidyl-N-methylethanolamine methyltransferase (1-18:0, 2-18:1), ER membrane (r_2502)
   S-adenosyl-L-methionine + phosphatidyl-N-methylethanolamine (1-18:0, 2-18:1) -> H+ + S-adenosyl-L-homocysteine + phosphatidyl-N,N-dimethylethanolamine (1-18:0, 2-18:1)  (endoplasmic reticulum membrane)
   Genes: OPI3 [YJR073C]

82. phosphatidyl-N,N-dimethylethanolamine methyltransferase (1-18:0, 2-18:1), ER membrane (r_2510)
   S-adenosyl-L-methionine + phosphatidyl-N,N-dimethylethanolamine (1-18:0, 2-18:1) -> H+ + S-adenosyl-L-homocysteine + phosphatidylcholine (1-18:0, 2-18:1)  (endoplasmic reticulum membrane)
   Genes: OPI3 [YJR073C]

83. PC phospholipase B (1-18:0, 2-18:1), ER membrane (r_3028)
   H2O + phosphatidylcholine (1-18:0, 2-18:1) -> H+ + oleate + 1-acylglycerophosphocholine (18:0)  (endoplasmic reticulum membrane)
   Genes: NTE1 [YML059C]

84. cholinephosphotransferase (1-18:0, 2-18:1), ER membrane (r_2534)
   diglyceride (1-18:0, 2-18:1) + CDP-choline -> H+ + CMP + phosphatidylcholine (1-18:0, 2-18:1)  (endoplasmic reticulum membrane)
   Genes: EPT1 [YHR123W] or CPT1 [YNL130C]

85. glycerol-3-phosphate acyltransferase (18:1), ER membrane (r_2311)
   2 H+ + oleoyl-CoA + glycerol 3-phosphate -> CoA + 1-acyl-sn-glycerol 3-phosphate (18:1)  (endoplasmic reticulum membrane)
   Genes: GPT2 [YKR067W]
   Note: NOTES: model.S(1281,1003) curated (PR #222)

86. 1-acyl-sn-glycerol-3-phosphate acyltransferase (1-18:1, 2-16:1), ER membrane (r_2338)
   palmitoleoyl-CoA(4-) + 1-acyl-sn-glycerol 3-phosphate (18:1) -> CoA + phosphatidate (1-18:1, 2-16:1)  (endoplasmic reticulum membrane)
   Genes: ALE1 [YOR175C]

87. PA phosphatase (1-18:1, 2-16:1), ER membrane (r_2350)
   H2O + phosphatidate (1-18:1, 2-16:1) -> 2 H+ + phosphate + diglyceride (1-18:1, 2-16:1)  (endoplasmic reticulum membrane)
   Genes: PAH1 [YMR165C]
   Note: NOTES: model.S(1281,1042) curated (PR #222)

88. DAG kinase (1-18:1, 2-16:1), ER membrane (r_2515)
   H+ + diglyceride (1-18:1, 2-16:1) + CTP -> phosphatidate (1-18:1, 2-16:1) + CDP  (endoplasmic reticulum membrane)
   Genes: DGK1 [YOR311C]
   Note: NOTES: model.S(1281,1207) curated (PR #222)

89. CDP-diacylglycerol synthase (1-18:1, 2-16:1), ER membrane (r_2435)
   H+ + phosphatidate (1-18:1, 2-16:1) + CTP <-> diphosphate + CDP-diacylglycerol (1-18:1, 2-16:1)  (endoplasmic reticulum membrane)
   Genes: CDS1 [YBR029C]

90. PS synthase (1-18:1, 2-16:1), ER membrane (r_2449)
   CDP-diacylglycerol (1-18:1, 2-16:1) + L-serine -> 2 H+ + CMP + phosphatidyl-L-serine (1-18:1, 2-16:1)  (endoplasmic reticulum membrane)
   Genes: CHO1 [YER026C]
   Note: NOTES: model.S(1281,1141) curated (PR #222)

91. PI synthase (1-18:1, 2-16:1), ER membrane (r_2457)
   CDP-diacylglycerol (1-18:1, 2-16:1) + myo-inositol -> 2 H+ + CMP + 1-phosphatidyl-1D-myo-inositol (1-18:1, 2-16:1)  (endoplasmic reticulum membrane)
   Genes: PIS1 [YPR113W]
   Note: NOTES: model.S(1281,1149) curated (PR #222)

92. ethanolaminephosphotransferase (1-18:1, 2-16:1), ER membrane (r_2523)
   diglyceride (1-18:1, 2-16:1) + CDP-ethanolamine -> H+ + CMP + phosphatidylethanolamine (1-18:1, 2-16:1)  (endoplasmic reticulum membrane)
   Genes: EPT1 [YHR123W]

93. PE methyltransferase (1-18:1, 2-16:1), ER membrane (r_2491)
   S-adenosyl-L-methionine + phosphatidylethanolamine (1-18:1, 2-16:1) -> H+ + S-adenosyl-L-homocysteine + phosphatidyl-N-methylethanolamine (1-18:1, 2-16:1)  (endoplasmic reticulum membrane)
   Genes: CHO2 [YGR157W] or OPI3 [YJR073C]

94. phosphatidyl-N-methylethanolamine methyltransferase (1-18:1, 2-16:1), ER membrane (r_2499)
   S-adenosyl-L-methionine + phosphatidyl-N-methylethanolamine (1-18:1, 2-16:1) -> H+ + S-adenosyl-L-homocysteine + phosphatidyl-N,N-dimethylethanolamine (1-18:1, 2-16:1)  (endoplasmic reticulum membrane)
   Genes: OPI3 [YJR073C]

95. phosphatidyl-N,N-dimethylethanolamine methyltransferase (1-18:1, 2-16:1), ER membrane (r_2507)
   S-adenosyl-L-methionine + phosphatidyl-N,N-dimethylethanolamine (1-18:1, 2-16:1) -> H+ + S-adenosyl-L-homocysteine + phosphatidylcholine (1-18:1, 2-16:1)  (endoplasmic reticulum membrane)
   Genes: OPI3 [YJR073C]

96. PC phospholipase B (1-18:1, 2-16:1), ER membrane (r_3025)
   H2O + phosphatidylcholine (1-18:1, 2-16:1) -> H+ + palmitoleate + 1-acylglycerophosphocholine (18:1)  (endoplasmic reticulum membrane)
   Genes: NTE1 [YML059C]

97. LPC phospholipase B (18:1), ER membrane (r_3033)
   H2O + 1-acylglycerophosphocholine (18:1) -> H+ + oleate + sn-glycero-3-phosphocholine  (endoplasmic reticulum membrane)
   Genes: NTE1 [YML059C]

98. cholinephosphotransferase (1-18:1, 2-16:1), ER membrane (r_2531)
   diglyceride (1-18:1, 2-16:1) + CDP-choline -> H+ + CMP + phosphatidylcholine (1-18:1, 2-16:1)  (endoplasmic reticulum membrane)
   Genes: EPT1 [YHR123W] or CPT1 [YNL130C]

99. 1-acyl-sn-glycerol-3-phosphate acyltransferase (1-18:1, 2-18:1), ER membrane (r_2339)
   oleoyl-CoA + 1-acyl-sn-glycerol 3-phosphate (18:1) -> CoA + phosphatidate (1-18:1, 2-18:1)  (endoplasmic reticulum membrane)
   Genes: SLC1 [YDL052C] or ALE1 [YOR175C]

100. PA phosphatase (1-18:1, 2-18:1), ER membrane (r_2351)
   H2O + phosphatidate (1-18:1, 2-18:1) -> 2 H+ + phosphate + diglyceride (1-18:1, 2-18:1)  (endoplasmic reticulum membrane)
   Genes: PAH1 [YMR165C]
   Note: NOTES: model.S(1281,1043) curated (PR #222)

101. DAG kinase (1-18:1, 2-18:1), ER membrane (r_2519)
   H+ + diglyceride (1-18:1, 2-18:1) + CTP -> phosphatidate (1-18:1, 2-18:1) + CDP  (endoplasmic reticulum membrane)
   Genes: DGK1 [YOR311C]
   Note: NOTES: model.S(1281,1211) curated (PR #222)

102. CDP-diacylglycerol synthase (1-18:1, 2-18:1), ER membrane (r_2439)
   H+ + phosphatidate (1-18:1, 2-18:1) + CTP <-> diphosphate + CDP-diacylglycerol (1-18:1, 2-18:1)  (endoplasmic reticulum membrane)
   Genes: CDS1 [YBR029C]

103. PS synthase (1-18:1, 2-18:1), ER membrane (r_2453)
   CDP-diacylglycerol (1-18:1, 2-18:1) + L-serine -> 2 H+ + CMP + phosphatidyl-L-serine (1-18:1, 2-18:1)  (endoplasmic reticulum membrane)
   Genes: CHO1 [YER026C]
   Note: NOTES: model.S(1281,1145) curated (PR #222)

104. PI synthase (1-18:1, 2-18:1), ER membrane (r_2461)
   CDP-diacylglycerol (1-18:1, 2-18:1) + myo-inositol -> 2 H+ + CMP + 1-phosphatidyl-1D-myo-inositol (1-18:1, 2-18:1)  (endoplasmic reticulum membrane)
   Genes: PIS1 [YPR113W]
   Note: NOTES: model.S(1281,1153) curated (PR #222)

105. ethanolaminephosphotransferase (1-18:1, 2-18:1), ER membrane (r_2527)
   diglyceride (1-18:1, 2-18:1) + CDP-ethanolamine -> H+ + CMP + phosphatidylethanolamine (1-18:1, 2-18:1)  (endoplasmic reticulum membrane)
   Genes: EPT1 [YHR123W]

106. PE methyltransferase (1-18:1, 2-18:1), ER membrane (r_2495)
   S-adenosyl-L-methionine + phosphatidylethanolamine (1-18:1, 2-18:1) -> H+ + S-adenosyl-L-homocysteine + phosphatidyl-N-methylethanolamine (1-18:1, 2-18:1)  (endoplasmic reticulum membrane)
   Genes: CHO2 [YGR157W] or OPI3 [YJR073C]

107. phosphatidyl-N-methylethanolamine methyltransferase (1-18:1, 2-18:1), ER membrane (r_2503)
   S-adenosyl-L-methionine + phosphatidyl-N-methylethanolamine (1-18:1, 2-18:1) -> H+ + S-adenosyl-L-homocysteine + phosphatidyl-N,N-dimethylethanolamine (1-18:1, 2-18:1)  (endoplasmic reticulum membrane)
   Genes: OPI3 [YJR073C]

108. phosphatidyl-N,N-dimethylethanolamine methyltransferase (1-18:1, 2-18:1), ER membrane (r_2511)
   S-adenosyl-L-methionine + phosphatidyl-N,N-dimethylethanolamine (1-18:1, 2-18:1) -> H+ + S-adenosyl-L-homocysteine + phosphatidylcholine (1-18:1, 2-18:1)  (endoplasmic reticulum membrane)
   Genes: OPI3 [YJR073C]

109. PC phospholipase B (1-18:1, 2-18:1), ER membrane (r_3029)
   H2O + phosphatidylcholine (1-18:1, 2-18:1) -> H+ + oleate + 1-acylglycerophosphocholine (18:1)  (endoplasmic reticulum membrane)
   Genes: NTE1 [YML059C]

110. cholinephosphotransferase (1-18:1, 2-18:1), ER membrane (r_2535)
   diglyceride (1-18:1, 2-18:1) + CDP-choline -> H+ + CMP + phosphatidylcholine (1-18:1, 2-18:1)  (endoplasmic reticulum membrane)
   Genes: EPT1 [YHR123W] or CPT1 [YNL130C]

111. dihydroxyacetone phosphate acyltransferase (16:0), ER membrane (r_2312)
   2 H+ + palmitoyl-CoA + dihydroxyacetone phosphate -> CoA + acylglycerone phosphate (16:0)  (endoplasmic reticulum membrane)
   Genes: SCT1 [YBL011W] or GPT2 [YKR067W]
   Note: NOTES: model.S(1281,1004) curated (PR #222)

112. acyl dhap reductase (16:0), ER membrane (r_2324)
   H+ + NADPH + acylglycerone phosphate (16:0) -> NADP(+) + 1-acyl-sn-glycerol 3-phosphate (16:0)  (endoplasmic reticulum membrane)
   Genes: AYR1 [YIL124W]

113. dihydroxyacetone phosphate acyltransferase (16:1), ER membrane (r_2313)
   2 H+ + palmitoleoyl-CoA(4-) + dihydroxyacetone phosphate -> CoA + acylglycerone phosphate (16:1)  (endoplasmic reticulum membrane)
   Genes: SCT1 [YBL011W] or GPT2 [YKR067W]
   Note: NOTES: model.S(1281,1005) curated (PR #222)

114. acyl dhap reductase (16:1), ER membrane (r_2325)
   H+ + NADPH + acylglycerone phosphate (16:1) -> NADP(+) + 1-acyl-sn-glycerol 3-phosphate (16:1)  (endoplasmic reticulum membrane)
   Genes: AYR1 [YIL124W]

115. dihydroxyacetone phosphate acyltransferase (18:0), ER membrane (r_2314)
   2 H+ + stearoyl-CoA + dihydroxyacetone phosphate -> CoA + acylglycerone phosphate (18:0)  (endoplasmic reticulum membrane)
   Genes: GPT2 [YKR067W]
   Note: NOTES: model.S(1281,1006) curated (PR #222)

116. acyl dhap reductase (18:0), ER membrane (r_2326)
   H+ + NADPH + acylglycerone phosphate (18:0) -> NADP(+) + 1-acyl-sn-glycerol 3-phosphate (18:0)  (endoplasmic reticulum membrane)
   Genes: AYR1 [YIL124W]

117. dihydroxyacetone phosphate acyltransferase (18:1), ER membrane (r_2315)
   2 H+ + oleoyl-CoA + dihydroxyacetone phosphate -> CoA + acylglycerone phosphate (18:1)  (endoplasmic reticulum membrane)
   Genes: GPT2 [YKR067W]
   Note: NOTES: model.S(1281,1007) curated (PR #222)

118. acyl dhap reductase (18:1), ER membrane (r_2327)
   H+ + NADPH + acylglycerone phosphate (18:1) -> NADP(+) + 1-acyl-sn-glycerol 3-phosphate (18:1)  (endoplasmic reticulum membrane)
   Genes: AYR1 [YIL124W]

119. glycerol-3-phosphate acyltransferase (16:0), lipid particle (r_2316)
   glycerol 3-phosphate [lipid particle] + 2 H+ [endoplasmic reticulum membrane] + palmitoyl-CoA [lipid particle] -> CoA [lipid particle] + 1-acyl-sn-glycerol 3-phosphate (16:0) [lipid particle]
   Genes: GPT2 [YKR067W]
   Note: NOTES: model.S(1281,1008) curated (PR #222)

120. 1-acyl-sn-glycerol-3-phosphate acyltransferase (1-16:0, 2-18:1), lipid particle (r_2340)
   oleoyl-CoA + 1-acyl-sn-glycerol 3-phosphate (16:0) -> CoA + phosphatidate (1-16:0, 2-18:1)  (lipid particle)
   Genes: SLC1 [YDL052C] or TGL4 [YKR089C] or TGL5 [YOR081C]

121. glycerol-3-phosphate acyltransferase (16:1), lipid particle (r_2317)
   glycerol 3-phosphate [lipid particle] + 2 H+ [endoplasmic reticulum membrane] + palmitoleoyl-CoA(4-) [lipid particle] -> CoA [lipid particle] + 1-acyl-sn-glycerol 3-phosphate (16:1) [lipid particle]
   Genes: GPT2 [YKR067W]
   Note: NOTES: model.S(1281,1009) curated (PR #222)

122. 1-acyl-sn-glycerol-3-phosphate acyltransferase (1-16:1, 2-18:1), lipid particle (r_2341)
   oleoyl-CoA + 1-acyl-sn-glycerol 3-phosphate (16:1) -> CoA + phosphatidate (1-16:1, 2-18:1)  (lipid particle)
   Genes: SLC1 [YDL052C] or TGL4 [YKR089C] or TGL5 [YOR081C]

123. glycerol-3-phosphate acyltransferase (18:0), lipid particle (r_2318)
   glycerol 3-phosphate [lipid particle] + 2 H+ [endoplasmic reticulum membrane] + stearoyl-CoA [lipid particle] -> CoA [lipid particle] + 1-acyl-sn-glycerol 3-phosphate (18:0) [lipid particle]
   Genes: GPT2 [YKR067W]
   Note: NOTES: model.S(1281,1010) curated (PR #222)

124. 1-acyl-sn-glycerol-3-phosphate acyltransferase (1-18:0, 2-18:1), lipid particle (r_2342)
   oleoyl-CoA + 1-acyl-sn-glycerol 3-phosphate (18:0) -> CoA + phosphatidate (1-18:0, 2-18:1)  (lipid particle)
   Genes: SLC1 [YDL052C] or TGL4 [YKR089C] or TGL5 [YOR081C]

125. glycerol-3-phosphate acyltransferase (18:1), lipid particle (r_2319)
   glycerol 3-phosphate [lipid particle] + 2 H+ [endoplasmic reticulum membrane] + oleoyl-CoA [lipid particle] -> CoA [lipid particle] + 1-acyl-sn-glycerol 3-phosphate (18:1) [lipid particle]
   Genes: GPT2 [YKR067W]
   Note: NOTES: model.S(1281,1011) curated (PR #222)